GCA_029023865.1 (dienerlab/2026_strain_course): lipoate biosynthesis and incorporation II
Organism: an organism or community that the file does not name
3 reactions and 1 gene.

1. ATP:lipoate adenylyltransferase, EC 6.3.1.20
   ATP + Lipoate -> PPi + Lipoyl-AMP  (cytosol)
   Genes: CP118969_1_63

2. rxn07585, EC 6.3.1.20
   Lipoyl-AMP + Apoprotein -> 2 H+ + AMP + Protein N6-(lipoyl)lysine  (cytosol)
   Genes: CP118969_1_63

3. ATP:lipoate adenylyltransferase, EC 6.3.1.20
   ATP + (R)-Lipoic acid -> PPi + Lipoyl-AMP  (cytosol)
   Genes: CP118969_1_63